# Cardiolipin Biosynthesis CL(20:4(5Z,8Z,11Z,14Z)/16:1(9Z)/16:0/14:0) (SMP0236385)

Organism: Homo sapiens
Category: Metabolite Pathway / Metabolic

## Summary
Cardiolipin (CL) is an important component of the inner mitochondrial membrane where it constitutes about 20% of the total lipid composition. It is essential for the optimal function of numerous enzymes that are involved in mitochondrial energy metabolism (Wikipedia). Cardiolipin biosynthesis occurs mainly in the mitochondria, but there also exists an alternative synthesis route for CDP-diacylglycerol that takes place in the endoplasmic reticulum. This second route may supplement this pathway. All membrane-localized enzymes are coloured dark green in the image. First, dihydroxyacetone phosphate (or glycerone phosphate) from glycolysis is used by the cytosolic enzyme glycerol-3-phosphate dehydrogenase [NAD(+)] to synthesize sn-glycerol 3-phosphate. Second, the mitochondrial outer membrane enzyme glycerol-3-phosphate acyltransferase esterifies an acyl-group to the sn-1 position of sn-glycerol 3-phosphate to form 1-acyl-sn-glycerol 3-phosphate (lysophosphatidic acid or LPA). Third, the enzyme 1-acyl-sn-glycerol-3-phosphate acyltransferase converts LPA into phosphatidic acid (PA or 1,2-diacyl-sn-glycerol 3-phosphate) by esterifying an acyl-group to the sn-2 position of the glycerol backbone. PA is then transferred to the inner mitochondrial membrane to continue cardiolipin synthesis. Fourth, magnesium-dependent phosphatidate cytidylyltransferase catalyzes the conversion of PA into CDP-diacylglycerol. Fifth, CDP-diacylglycerol--glycerol-3-phosphate 3-phosphatidyltransferase synthesizes phosphatidylglycerophosphate (PGP). Sixth, phosphatidylglycerophosphatase and protein-tyrosine phosphatase dephosphorylates PGP to form phosphatidylglycerol (PG). Last, cardiolipin synthase catalyzes the synthesis of cardiolipin by transferring a phosphatidyl group from a second CDP-diacylglycerol to PG. It requires a divalent metal cation cofactor.

## Proteins
Glycerol-3-phosphate dehydrogenase [NAD(+)], cytoplasmic (GPD1, P21695); 1-Acyl-sn-glycerol-3-phosphate acyltransferase epsilon (AGPAT5, Q9NUQ2); Phosphatidate cytidylyltransferase 2 (CDS2, O95674); CDP-diacylglycerol--glycerol-3-phosphate 3-phosphatidyltransferase, mitochondrial (PGS1, Q32NB8); Phosphatidylglycerophosphatase and protein-tyrosine phosphatase 1 (PTPMT1, Q8WUK0); Cardiolipin synthase (CRLS1, Q9UJA2); Glycerol-3-phosphate acyltransferase

## Genes in the diagram
GPAM

## Metabolites
Arachidonyl-CoA; CDP-DG(16:0/14:0); CDP-DG(20:4(5Z,8Z,11Z,14Z)/16:1(9Z)); Coenzyme A; Cytidine monophosphate; Cytidine triphosphate; Dihydroxyacetone phosphate; Glycerol 3-phosphate; Hydrogen Ion; LysoPA(20:4(5Z,8Z,11Z,14Z)/0:0); NAD; NADH; PA(20:4(5Z,8Z,11Z,14Z)/16:1(9Z)); Palmitoleyl-CoA; PG(16:0/16:0); PGP(20:4(5Z,8Z,11Z,14Z)/16:1(9Z)); Phosphate; Pyrophosphate; Water

## Reactions among these elements
1. Dihydroxyacetone phosphate + NADH => Glycerol 3-phosphate + NAD; catalyst: Glycerol-3-phosphate dehydrogenase [NAD(+)], cytoplasmic (GPD1)
2. Arachidonyl-CoA + Glycerol 3-phosphate => Coenzyme A + LysoPA(20:4(5Z,8Z,11Z,14Z)/0:0); catalyst: Glycerol-3-phosphate acyltransferase (GPAM)
3. LysoPA(20:4(5Z,8Z,11Z,14Z)/0:0) + Palmitoleyl-CoA => PA(20:4(5Z,8Z,11Z,14Z)/16:1(9Z)) + Coenzyme A; catalyst: 1-Acyl-sn-glycerol-3-phosphate acyltransferase epsilon (AGPAT5)
4. Cytidine triphosphate + PA(20:4(5Z,8Z,11Z,14Z)/16:1(9Z)) => Pyrophosphate + CDP-DG(20:4(5Z,8Z,11Z,14Z)/16:1(9Z)); catalyst: Phosphatidate cytidylyltransferase 2 (CDS2)
5. CDP-DG(20:4(5Z,8Z,11Z,14Z)/16:1(9Z)) + Glycerol 3-phosphate => PGP(20:4(5Z,8Z,11Z,14Z)/16:1(9Z)) + Cytidine monophosphate; catalyst: CDP-diacylglycerol--glycerol-3-phosphate 3-phosphatidyltransferase, mitochondrial (PGS1)

## References
PMID 16678169, PMID 21173190, PMID 22409430, PMID 16460752, PMID 24549054, PMID 7772607, PMID 14702039, PMID 17974005